C4 photosynthetic carbon assimilation cycle, NAD-ME type in Acidaminococcus fermentans DSM 20731
Subsystem of Acidaminococcus fermentans DSM 20731 (complicatedZ/CGP), a genome-scale metabolic model of Acidaminococcus fermentans DSM 20731. It holds 5 reactions and 4 genes.
The model file names no subsystems; reactions are grouped by the subsystem or pathway that their identifiers have in BiGG, VMH, KEGG or MetaCyc, so a group may be only a fragment of its pathway.

1. Transport of Alanine via Pat4
   L-alanine [cytosol] -> L-alanine [extracellular space]
   Genes: 1091045.3.214.peg or 1091045.3.854.peg or 1091045.3.871.peg or 1091045.3.872.peg

2. L-alanine diffusion extracellular to periplasm
   L-alanine [extracellular space] -> L-alanine [periplasm]

3. L-alanine diffusion extracellular to periplasm
   L-alanine [periplasm] -> L-alanine [extracellular space]

4. L-aspartate diffusion extracellular to periplasm
   L-aspartate [extracellular space] -> L-aspartate [periplasm]

5. L-aspartate diffusion extracellular to periplasm
   L-aspartate [periplasm] -> L-aspartate [extracellular space]

Genes: 1091045.3.214.peg, 1091045.3.854.peg, 1091045.3.871.peg, 1091045.3.872.peg